bin_003 (David-Lee86/min-com-choc): palmitate biosynthesis II (type II fatty acid synthase)
Organism: an organism or community that the file does not name
31 reactions and 14 genes.

reaction | equation | compartment | EC | gene rule | PMID
acetoacetyl-[acyl-carrier protein] reductase | an acetoacetyl-[acp] + NADPH + H+ -> a (3R)-3-hydroxybutanoyl-[acp] + NADP+ | cytosol | - | (bin_003_contig5_104292_105038_+) or (bin_003_contig12_272875_273606_-) or (bin_003_contig12_131584_132330_-) or (bin_003_contig12_222322_223056_-) | -
(3R)-3-hydroxybutanoyl-[acyl-carrier-protein] hydratase | a (3R)-3-hydroxybutanoyl-[acp] -> H2O + a (2E)-but-2-enoyl-[acp] | cytosol | - | (bin_003_contig4_175200_175655_+) or (bin_003_contig12_333472_333990_+) | -
crotonyl-[acp] reductase | a (2E)-but-2-enoyl-[acp] + NADH + H+ -> a butanoyl-[acp] + NAD+ | cytosol | - | bin_003_contig3_29324_30112_+ | -
3-oxo-hexanoyl-[acyl-carrier protein] synthase | a butanoyl-[acp] + a malonyl-[acp] + H+ -> a 3-oxohexanoyl-[acp] + CO2 + a soluble [acyl-carrier protein] | cytosol | - | (bin_003_contig12_224016_224969_-) or (bin_003_contig12_274069_275226_-) or (bin_003_contig12_271643_272878_-) or (bin_003_contig12_220605_221846_-) or (bin_003_contig1_281872_283092_+) or (bin_003_contig6_24765_26027_+) | -
3-hydroxyhexanoyl-[acyl-carrier protein] reductase | a 3-oxohexanoyl-[acp] + NADPH + H+ -> a (3R)-3-hydroxyhexanoyl-[acp] + NADP+ | cytosol | - | (bin_003_contig5_104292_105038_+) or (bin_003_contig12_272875_273606_-) or (bin_003_contig12_131584_132330_-) or (bin_003_contig12_222322_223056_-) | -
(3R)-3-Hydroxybutanoyl-[acyl-carrier-protein] hydro-lyase | a (3R)-3-hydroxyhexanoyl-[acp] -> a (2E)-hex-2-enoyl-[acp] + H2O | cytosol | - | (bin_003_contig4_175200_175655_+) or (bin_003_contig12_333472_333990_+) | -
trans hex-2-enoyl-[acp]-reductase | a (2E)-hex-2-enoyl-[acp] + NADH + H+ -> a hexanoyl-[acp] + NAD+ | cytosol | - | bin_003_contig3_29324_30112_+ | -
3-oxo-octanoyl-[acyl-carrier protein] synthase | a hexanoyl-[acp] + a malonyl-[acp] + H+ -> a 3-oxooctanoyl-[acp] + CO2 + a soluble [acyl-carrier protein] | cytosol | - | (bin_003_contig12_224016_224969_-) or (bin_003_contig12_274069_275226_-) or (bin_003_contig12_271643_272878_-) or (bin_003_contig12_220605_221846_-) or (bin_003_contig1_281872_283092_+) or (bin_003_contig6_24765_26027_+) | -
3-oxo-octanoyl-[acyl-carrier protein] reductase | a 3-oxooctanoyl-[acp] + NADPH + H+ -> a (3R)-3-hydroxyoctanoyl-[acp] + NADP+ | cytosol | - | (bin_003_contig5_104292_105038_+) or (bin_003_contig12_272875_273606_-) or (bin_003_contig12_131584_132330_-) or (bin_003_contig12_222322_223056_-) | -
(3R)-3-hydroxyoctanoyl-[acyl-carrier protein] hydro-lyase (oct-2-enoyl-[acyl-carrier protein]-forming) | a (3R)-3-hydroxyoctanoyl-[acp] -> a (2E)-oct-2-enoyl-[acp] + H2O | cytosol | - | (bin_003_contig4_175200_175655_+) or (bin_003_contig12_333472_333990_+) | -
trans oct-2-enoyl-[acp] reductase | a (2E)-oct-2-enoyl-[acp] + NADH + H+ -> an octanoyl-[acp] + NAD+ | cytosol | - | bin_003_contig3_29324_30112_+ | -
3-oxo-decanoyl-[acyl-carrier protein] synthase | an octanoyl-[acp] + a malonyl-[acp] + H+ -> a 3-oxodecanoyl-[acp] + CO2 + a soluble [acyl-carrier protein] | cytosol | - | (bin_003_contig12_224016_224969_-) or (bin_003_contig12_274069_275226_-) or (bin_003_contig12_271643_272878_-) or (bin_003_contig12_220605_221846_-) or (bin_003_contig1_281872_283092_+) or (bin_003_contig6_24765_26027_+) | -
3-oxo-decanoyl-[acyl-carrier protein] reductase | a 3-oxodecanoyl-[acp] + NADPH + H+ -> a (3R)-3-hydroxydecanoyl-[acp] + NADP+ | cytosol | - | (bin_003_contig5_104292_105038_+) or (bin_003_contig12_272875_273606_-) or (bin_003_contig12_131584_132330_-) or (bin_003_contig12_222322_223056_-) | -
(3R)-3-hydroxydecanoyl-[acyl-carrier protein] hydro-lyase | a (3R)-3-hydroxydecanoyl-[acp] -> a (2E)-dec-2-enoyl-[acp] + H2O | cytosol | - | (bin_003_contig4_175200_175655_+) or (bin_003_contig12_333472_333990_+) | -
trans-Δ2-decenoyl-[acp]-reductase | a (2E)-dec-2-enoyl-[acp] + NADH + H+ -> a decanoyl-[acp] + NAD+ | cytosol | - | bin_003_contig3_29324_30112_+ | -
3-oxo-dodecanoyl-[acyl-carrier protein] synthase | a decanoyl-[acp] + a malonyl-[acp] + H+ -> a 3-oxododecanoyl-[acp] + CO2 + a soluble [acyl-carrier protein] | cytosol | - | (bin_003_contig12_224016_224969_-) or (bin_003_contig12_274069_275226_-) or (bin_003_contig12_271643_272878_-) or (bin_003_contig12_220605_221846_-) or (bin_003_contig1_281872_283092_+) or (bin_003_contig6_24765_26027_+) | -
3-oxo-dodecanoyl-[acyl-carrier protein] reductase | a 3-oxododecanoyl-[acp] + NADPH + H+ -> a (3R)-3-hydroxydodecanoyl-[acp] + NADP+ | cytosol | - | (bin_003_contig5_104292_105038_+) or (bin_003_contig12_272875_273606_-) or (bin_003_contig12_131584_132330_-) or (bin_003_contig12_222322_223056_-) | -
(3R)-3-Hydroxybutanoyl-[acyl-carrier-protein] hydro-lyase | a (3R)-3-hydroxydodecanoyl-[acp] -> a (2E)-dodec-2-enoyl-[acp] + H2O | cytosol | - | (bin_003_contig4_175200_175655_+) or (bin_003_contig12_333472_333990_+) | -
trans dodec-2-enoyl-[acp] reductase | a (2E)-dodec-2-enoyl-[acp] + NADH + H+ -> a dodecanoyl-[acp] + NAD+ | cytosol | - | bin_003_contig3_29324_30112_+ | -
Dodecanoyl-[acyl-carrier-protein] hydrolase | a dodecanoyl-[acp] + H2O -> a soluble [acyl-carrier protein] + laurate + H+ | cytosol | - | - | -
fatty-acid--CoA ligase (dodecanoate), peroxisomal | laurate + coenzyme A + ATP -> lauroyl-CoA + diphosphate + AMP | cytosol | - | bin_003_contig3_135232_136971_- | -
3-oxoacyl-[acyl-carrier-protein] synthase | a dodecanoyl-[acp] + a malonyl-[acp] + H+ -> a 3-oxotetradecanoyl-[acp] + CO2 + a soluble [acyl-carrier protein] | cytosol | - | (bin_003_contig12_224016_224969_-) or (bin_003_contig12_274069_275226_-) or (bin_003_contig12_271643_272878_-) or (bin_003_contig12_220605_221846_-) or (bin_003_contig1_281872_283092_+) or (bin_003_contig6_24765_26027_+) | -
3-oxo-meristoyl-[acyl-carrier protein] reductase | a 3-oxotetradecanoyl-[acp] + NADPH + H+ -> a (3R)-3-hydroxytetradecanoyl-[acp] + NADP+ | cytosol | - | (bin_003_contig5_104292_105038_+) or (bin_003_contig12_272875_273606_-) or (bin_003_contig12_131584_132330_-) or (bin_003_contig12_222322_223056_-) | -
(3R)-3-Hydroxypalmitoyl-[acyl-carrier-protein] hydro-lyase | a (3R)-3-hydroxytetradecanoyl-[acp] -> a (2E)-tetradec-2-enoyl-[acp] + H2O | cytosol | - | (bin_003_contig4_175200_175655_+) or (bin_003_contig12_333472_333990_+) | -
trans tetradec-2-enoyl-[acp] reductase | a (2E)-tetradec-2-enoyl-[acp] + NADH + H+ -> a myristoyl-[acp] + NAD+ | cytosol | - | bin_003_contig3_29324_30112_+ | -
3-oxo-palmitoyl-[acyl-carrier protein] synthase | a myristoyl-[acp] + a malonyl-[acp] + H+ -> a 3-oxohexadecanoyl-[acp] + CO2 + a soluble [acyl-carrier protein] | cytosol | - | (bin_003_contig12_224016_224969_-) or (bin_003_contig12_274069_275226_-) or (bin_003_contig12_271643_272878_-) or (bin_003_contig12_220605_221846_-) or (bin_003_contig1_281872_283092_+) or (bin_003_contig6_24765_26027_+) | -
3-oxo-palmitoyl-[acyl-carrier protein] reductase | a 3-oxohexadecanoyl-[acp] + NADPH + H+ -> a (3R)-3-hydroxyhexadecanoyl-[acp] + NADP+ | cytosol | - | (bin_003_contig5_104292_105038_+) or (bin_003_contig12_272875_273606_-) or (bin_003_contig12_131584_132330_-) or (bin_003_contig12_222322_223056_-) | -
(3R)-3-hydroxypalmitoyl-[acyl-carrier protein] hydro-lyase (hexadec-2-enoyl-[acyl-carrier protein]-forming) | a (3R)-3-hydroxyhexadecanoyl-[acp] -> H2O + a (2E)-hexadec-2-enoyl-[acp] | cytosol | - | (bin_003_contig4_175200_175655_+) or (bin_003_contig12_333472_333990_+) | -
trans hexadecenoyl-[acp] reductase | a (2E)-hexadec-2-enoyl-[acp] + NADH + H+ -> a palmitoyl-[acp] + NAD+ | cytosol | - | bin_003_contig3_29324_30112_+ | -
fatty-acyl-ACP hydrolase | a palmitoyl-[acp] + H2O -> palmitate + a soluble [acyl-carrier protein] + H+ | cytosol | - | - | -
Palmitate:CoA ligase (AMP-forming) | palmitate + coenzyme A + ATP -> palmitoyl-CoA + diphosphate + AMP | cytosol | - | bin_003_contig3_135232_136971_- | -